One subsystem of 1497953.0 (lanl/friendlyNets), a genome-scale metabolic model of Bacteroidales bacterium KA00251: 10 reactions and 10 genes.
The model file names no subsystems; reactions are grouped by the subsystem or pathway that their identifiers have in BiGG, VMH, KEGG or MetaCyc, so a group may be only a fragment of its pathway.

1. Carbon-dioxide:ammonia ligase (ADP-forming,carbamate-phosphorylating), EC 6.3.4.16, 6.3.4.16-
   H2O + 2 ATP + CO2 + NH3 => Carbamoylphosphate + 2 ADP + Phosphate + 3 H+  (cytosol)
   Genes: WP_066041829.1

2. L-Aspartic acid:oxygen oxidoreductase (deaminating), EC 1.4.3.16, 1.4.3.2
   O2 + H2O + L-Aspartate => NH3 + H2O2 + Oxaloacetate  (cytosol)
   Genes: WP_066042528.1

3. L-glutamine:D-fructose-6-phosphate isomerase (deaminating), EC 2.6.1.16
   L-Glutamine + D-fructose-6-phosphate <=> D-Glucosamine phosphate + L-Glutamate  (cytosol)
   Genes: WP_066042138.1

4. L-Glutamate:NADP+ oxidoreductase (deaminating), EC 1.4.1.3, 1.4.1.4
   H2O + NADP + L-Glutamate <=> NADPH + NH3 + 2-Oxoglutarate + H+  (cytosol)
   Genes: WP_066041436.1 or WP_066040385.1

5. L-Glutamate:NADP+ oxidoreductase (transaminating), EC 1.4.1.13
   NADP + 2 L-Glutamate <=> NADPH + 2-Oxoglutarate + L-Glutamine + H+  (cytosol)
   Genes: WP_066041436.1

6. L-Glutamine amidohydrolase, EC 3.5.1.2, 3.5.1.38, 6.3.5.4
   H2O + L-Glutamine => NH3 + L-Glutamate  (cytosol)
   Genes: WP_066041809.1 or WP_066040668.1 or WP_066041808.1

7. L-glutamine:D-fructose-6-phosphate isomerase (deaminating), EC 2.6.1.16
   L-Glutamine + 6-O-phosphonato-beta-D-fructofuranose => L-Glutamate + D-Glucosamine phosphate  (cytosol)

8. L-Asparagine amidohydrolase, EC 3.5.1.1, 3.5.1.38
   L-Asparagine + H2O => NH3 + L-Aspartate  (cytosol)
   Genes: WP_066040841.1

9. L-Aspartate ammonia-lyase, EC 3.5.1.38, 4.3.1.1
   L-Aspartate <=> NH3 + Fumarate  (cytosol)
   Genes: WP_066040367.1

10. L-Aspartate:ammonia ligase (AMP-forming), EC 6.3.1.1, 6.3.5.4
   ATP + NH3 + L-Aspartate => PPi + AMP + 2 H+ + L-Asparagine  (cytosol)

Subsystem: Alanine, aspartate and glutamate metabolism